Nitrogen metabolism in Escherichia coli ETEC H10407
Subsystem of AGORA2 Escherichia coli ETEC H10407, a genome-scale metabolic model of Escherichia coli ETEC H10407, version 2.01. It holds 7 reactions and 6 genes.

- Cyanate + H2O => Carbamate in the cytosol. carbamate hydro-lyase (EC 4.2.1.104), encoded by WP_000616243.1 or ETEC_RS02145.
- Carbamate + 2 H+ <=> CO2 + Ammonium in the cytosol. carbamate hydro-lyase (EC 4.2.1.104), encoded by ETEC_RS02145 or WP_000616243.1.
- Cyanate + H+ + Bicarbonate <=> Carbamate + CO2 in the cytosol. Cyanate C-N-lyase, encoded by ETEC_RS02145 or WP_000616243.1.
- H2O + NAD+ + Ammonium <=> 2 H+ + Hydroxylamine + NADH in the cytosol. NADH:hydroxylamine oxidoreductase, encoded by WP_000458809.1 or ETEC_RS05145.
- NADH + 2 Nitric oxide + 2 O2 => H+ + NAD+ + 2 Nitrate in the cytosol. nitric oxide dioxygenase (EC 1.14.12.17), encoded by 316401.4.3086_88.peg.
- NADPH + 2 Nitric oxide + 2 O2 => H+ + NADP+ + 2 Nitrate in the cytosol. nitric oxide dioxygenase (EC 1.14.12.17), encoded by 316401.4.3086_88.peg.
- H2O + 2 H+ + (-)-Ureidoglycolate => CO2 + glyoxylate + 2 Ammonium in the cytosol. Ureidoglycolate hydrolase (EC 3.5.3.19), encoded by ETEC_RS02980.